Purine metabolism in Sphingopyxis alaskensis (strain DSM 13593 / LMG 18877 / RB2256)
Subsystem of Path2Models BMID000000141512, a genome-scale metabolic model of Sphingopyxis alaskensis (strain DSM 13593 / LMG 18877 / RB2256). It holds 79 reactions and 93 genes.
The model assigns no subsystems; reactions are grouped by the KEGG pathway of their KEGG reaction, so a group may be only a fragment of its pathway. Arrows are two-way because the pipeline did not curate directions.

reaction | equation | compartment | EC | gene rule | PMID
MNXR4545_i: ATP:pyruvate 2-O-phosphotransferase | pyruvate + ATP ⇌ H(+) + ADP + phosphoenolpyruvate | intracellular | 2.7.1.40 | Sala_0341 or Sala_1759 or MetaCyc_GHHY_341_MONOMER | -
MNXR59149_i: GTP:pyruvate 2-O-phosphotransferase | H(+) + pyruvate + GTP ⇌ H(+) + GDP(2-) + phosphoenolpyruvate | intracellular | 2.7.1.40 | Sala_0341 or Sala_1759 | -
MNXR55888_i: 2'-Deoxyguanosine 5'-diphosphate:oxidized-thioredoxin 2'-oxidoreductase | thioredoxin + GDP(2-) ⇌ thioredoxin disulfide + H2O + dGDP | intracellular | 1.17.4.1 | Sala_1773 or Sala_1775 | -
MNXR55214_i: ATP:dGMP phosphotransferase | dGDP + ADP ⇌ ATP + dGMP(2-) | intracellular | 2.7.4.12, 2.7.4.8 | Sala_3155 | -
MNXR3881_i: 2'-Deoxyguanosine 5'-monophosphate phosphohydrolase | H2O + dGMP(2-) ⇌ 2'-deoxyguanosine + phosphate | intracellular | 3.1.3.2, 3.1.3.31, 3.1.3.5, 3.1.3.6, 3.6.1.11 | Sala_0721 | -
MNXR3905_i: dGTP triphosphohydrolase | H2O + dGTP(3-) ⇌ H(+) + triphosphate(4-) + 2'-deoxyguanosine | intracellular | 3.1.5.1 | Sala_1873 or MetaCyc_GHHY_1902_MONOMER | -
MNXR1527_i: ATP:deoxyguanosine 5'-phosphotransferase | H(+) + dGMP(2-) + ADP ⇌ ATP + 2'-deoxyguanosine | intracellular | 2.7.1.113, 2.7.1.74 | Sala_0721 | -
MNXR4525_i: Deoxyguanosine:orthophosphate ribosyltransferase | guanine + 2-deoxy-alpha-D-ribose 1-phosphate(2-) ⇌ 2'-deoxyguanosine + phosphate | intracellular | 2.4.2.1, 2.4.2.4 | - | -
MNXR3894_i: 2'-Deoxyguanosine 5'-triphosphate diphosphohydrolase | H2O + dGTP(3-) ⇌ H(+) + diphosphate(3-) + dGMP(2-) | intracellular | 3.5.4.25, 3.6.1.-, 3.6.1.19, 3.6.1.23, 3.6.1.55, 3.6.1.56 | Sala_0257 | -
MNXR55597_i: 5-phosphoribosylamine:diphosphate phospho-alpha-D-ribosyltransferase (glutamate-amidating) | H2O + L-glutamine zwitterion + 5-phosphoribosyl diphosphate ⇌ diphosphate(3-) + 5-phosphonato-D-ribosylaminium(1-) + L-glutamate | intracellular | 2.4.2.14 | Sala_1541 or MetaCyc_GHHY_1558_MONOMER | -
MNXR32727_i: Xanthosine-5'-phosphate:L-glutamine amido-ligase (AMP-forming) | H2O + 5'-xanthylate(2-) + ATP + L-glutamine zwitterion ⇌ 2 H(+) + diphosphate(3-) + GMP(3-) + AMP + L-glutamate | intracellular | 6.3.4.1, 6.3.5.2 | Sala_0634 or MetaCyc_GHHY_635_MONOMER | -
MNXR55855_i: 5'-Phosphoribosylformylglycinamide:L-glutamine amido-ligase (ADP-forming) | H2O + ATP + L-glutamine zwitterion + N(2)-formyl-N(1)-(5-phospho-D-ribosyl)glycinamide(2-) ⇌ H(+) + 2-(Formamido)-N1-(5-prime-phosphoribosyl)acetamidine + ADP + L-glutamate + phosphate | intracellular | 6.3.5.3 | Sala_0590 or Sala_0591 or Sala_2197 or MetaCyc_GHHY_590_MONOMER or MetaCyc_GHHY_591_MONOMER or MetaCyc_GHHY_2230_MONOMER | -
MNXR55853_i: 2-(Formamido)-N1-(5-phosphoribosyl)acetamidine cyclo-ligase (ADP-forming) | H(+) + ATP + 2-(Formamido)-N1-(5-prime-phosphoribosyl)acetamidine ⇌ H(+) + 5-amino-1-(5-phosphonato-D-ribosyl)imidazol-3-ium + ADP + phosphate | intracellular | 6.3.3.1 | Sala_1757 or MetaCyc_GHHY_1782_MONOMER | -
MNXR590_i: 5-amino-1-(5-phospho-D-ribosyl)imidazole:carbon-dioxide ligase (ADP-forming) | 2 H(+) + 5-carboxylatoamino-1-(5-O-phosphonato-D-ribosyl)imidazole(3-) + ADP + phosphate ⇌ ATP + 5-amino-1-(5-phosphonato-D-ribosyl)imidazol-3-ium + bicarbonate | intracellular | 6.3.4.18 | Sala_2361 or MetaCyc_GHHY_2396_MONOMER | -
MNXR592_i: 1-(5-phospho-D-ribosyl)-5-amino-4-imidazolecarboxylate carboxy-lyase | 2 H(+) + 5-amino-1-(5-phosphonato-D-ribosyl)imidazole-4-carboxylate ⇌ CO(2) + 5-amino-1-(5-phosphonato-D-ribosyl)imidazol-3-ium | intracellular | 4.1.1.21 | MetaCyc_GHHY_2396_MONOMER or MetaCyc_GHHY_2397_MONOMER | -
MNXR1064_i: ATP:carbamate phosphotransferase | 2 H(+) + carbamoyl phosphate(2-) + ADP ⇌ CO(2) + NH4(+) + ATP | intracellular | 2.7.2.2 | - | -
MNXR1403_i: Deoxyadenosine aminohydrolase | H(+) + H2O + 2'-deoxyadenosine ⇌ NH4(+) + 2'-deoxyinosine | intracellular | 3.5.4.17, 3.5.4.4 | Sala_2009 or MetaCyc_GHHY_2039_MONOMER | -
MNXR4527_i: Deoxyinosine:orthophosphate ribosyltransferase | hypoxanthine + 2-deoxy-alpha-D-ribose 1-phosphate(2-) ⇌ phosphate + 2'-deoxyinosine | intracellular | 2.4.2.1, 2.4.2.4 | - | -
MNXR466_i: Adenosine aminohydrolase | H(+) + H2O + adenosine ⇌ NH4(+) + inosine | intracellular | 3.5.4.4 | Sala_2009 or MetaCyc_GHHY_2039_MONOMER | -
MNXR3873_i: Inosine 5'-monophosphate phosphohydrolase | inosine + phosphate ⇌ IMP(2-) + H2O | intracellular | 3.1.3.1, 3.1.3.31, 3.1.3.5 | Sala_0721 | -
MNXR54990_i: IMP:L-aspartate ligase (GDP-forming) | H(+) + IMP(2-) + L-aspartate(1-) + GTP ⇌ 2 H(+) + GDP(2-) + N(6)-(1,2-dicarboxylatoethyl)-AMP(4-) + phosphate | intracellular | 6.3.4.4 | Sala_0510 or MetaCyc_GHHY_510_MONOMER | -
MNXR514_i: N6-(1,2-dicarboxyethyl)AMP AMP-lyase (fumarate-forming) | AMP + fumarate(2-) ⇌ N(6)-(1,2-dicarboxylatoethyl)-AMP(4-) | intracellular | 4.3.2.2 | Sala_1068 or MetaCyc_GHHY_1074_MONOMER | -
MNXR55568_i: ATP:GMP phosphotransferase | H(+) + GMP(3-) + ATP ⇌ GDP(2-) + ADP | intracellular | 2.7.4.8 | Sala_3155 or MetaCyc_GHHY_3197_MONOMER | -
MNXR59154_i: polyribonucleotide:phosphate guanylyltransferase | A 3'-phosphopolynucleotide + phosphate ⇌ GDP(2-) + A 3'-phosphopolynucleotide | intracellular | 2.7.7.8 | Sala_0543 | -
MNXR59152_i: polyribonucleotide:phosphate adenylyltransferase | A 3'-phosphopolynucleotide + phosphate ⇌ A 3'-phosphopolynucleotide + ADP | intracellular | 2.7.7.8 | Sala_0543 | -
MNXR59150_i: ATP:polynucleotide adenylyltransferase | ATP + A 3'-phosphopolynucleotide ⇌ diphosphate(3-) + A 3'-phosphopolynucleotide | intracellular | 2.7.7.19, 2.7.7.48, 2.7.7.6 | Sala_0565 or Sala_1485 or Sala_1486 or Sala_1602 | -
MNXR59156_i: GTP:RNA guanylyltransferase (DNA-directed) | A 3'-phosphopolynucleotide + GTP ⇌ diphosphate(3-) + A 3'-phosphopolynucleotide | intracellular | 2.7.7.48, 2.7.7.6 | Sala_0565 or Sala_1485 or Sala_1486 or Sala_1602 | -
MNXR485_i: ATP diphosphate-lyase (cyclizing; 3',5'-cyclic-AMP-forming) | ATP ⇌ diphosphate(3-) + 3',5'-cyclic AMP(1-) | intracellular | 4.6.1.1 | Sala_0353 or MetaCyc_GHHY_353_MONOMER | -
MNXR14582_i: Deoxyadenosine 5'-triphosphate:DNA deoxynucleotidyltransferase (DNA-directed) | diphosphate(3-) + DNA ⇌ dATP + DNA | intracellular | 2.7.7.7 | Sala_0625 or Sala_0708 or Sala_0796 or Sala_1179 or Sala_1258 or Sala_1760 or Sala_2838 or Sala_3018 | -
MNXR55765_i: ATP:dADP phosphotransferase | ATP + dADP ⇌ dATP + ADP | intracellular | 2.7.4.6 | Sala_1759 or Sala_0341 or MetaCyc_GHHY_1784_MONOMER | -
MNXR59224_i: dATP:pyruvate 2-O-phosphotransferase | pyruvate + dATP ⇌ H(+) + dADP + phosphoenolpyruvate | intracellular | 2.7.1.40 | Sala_0341 or Sala_1759 | -
MNXR55886_i: 2'-Deoxyadenosine 5'-diphosphate:oxidized-thioredoxin 2'-oxidoreductase | thioredoxin + ADP ⇌ thioredoxin disulfide + H2O + dADP | intracellular | 1.17.4.1 | Sala_1773 or Sala_1775 or MetaCyc_GHHY_1798_MONOMER or MetaCyc_GHHY_1800_MONOMER | -
MNXR55198_i: ATP:dAMP phosphotransferase | dADP + ADP ⇌ ATP + dAMP | intracellular | 2.7.4.11, 2.7.4.3 | Sala_2797 | -
MNXR3879_i: 2'-Deoxyadenosine 5'-monophosphate phosphohydrolase | H2O + dAMP ⇌ 2'-deoxyadenosine + phosphate | intracellular | 3.1.3.5 | Sala_0721 | -
MNXR1405_i: ATP:deoxyadenosine 5'-phosphotransferase | H(+) + dAMP + ADP ⇌ ATP + 2'-deoxyadenosine | intracellular | 2.7.1.74, 2.7.1.76 | Sala_0721 | -
MNXR4523_i: Deoxyadenosine:orthophosphate ribosyltransferase | adenine + 2-deoxy-alpha-D-ribose 1-phosphate(2-) ⇌ 2'-deoxyadenosine + phosphate | intracellular | 2.4.2.1, 2.4.2.4 | - | -
MNXR59293_i: dGTP:pyruvate 2-O-phosphotransferase | pyruvate + dGTP(3-) ⇌ H(+) + dGDP + phosphoenolpyruvate | intracellular | 2.7.1.40 | Sala_0341 or Sala_1759 | -
MNXR55762_i: ATP:dGDP phosphotransferase | H(+) + ATP + dGDP ⇌ dGTP(3-) + ADP | intracellular | 2.7.4.6 | Sala_1759 or Sala_0341 or MetaCyc_GHHY_1784_MONOMER | -
MNXR14583_i: Deoxyguanosine 5'-triphosphate:DNA deoxynucleotidyltransferase (DNA-directed) | diphosphate(3-) + DNA ⇌ dGTP(3-) + DNA | intracellular | 2.7.7.7 | Sala_0625 or Sala_0708 or Sala_0796 or Sala_1179 or Sala_1258 or Sala_1760 or Sala_2838 or Sala_3018 | -
MNXR54984_i: AMP:diphosphate phospho-D-ribosyltransferase | adenine + 5-phosphoribosyl diphosphate ⇌ diphosphate(3-) + AMP | intracellular | 2.4.2.7, 2.4.2.8 | Sala_1342 or MetaCyc_GHHY_1356_MONOMER | -
MNXR2788_i: Xanthosine-5'-phosphate:ammonia ligase (AMP-forming) | 2 H(+) + diphosphate(3-) + GMP(3-) + AMP ⇌ NH4(+) + 5'-xanthylate(2-) + ATP | intracellular | 6.3.4.1, 6.3.5.2 | Sala_0634 or MetaCyc_GHHY_635_MONOMER | -
MNXR3100_i: IMP:NAD+ oxidoreductase | H(+) + NADH(2-) + 5'-xanthylate(2-) ⇌ IMP(2-) + H2O + NAD(+) | intracellular | 1.1.1.205 | Sala_1027 or MetaCyc_GHHY_1032_MONOMER | -
MNXR3904_i: Inosine 5'-triphosphate pyrophosphohydrolase | H2O + ITP(3-) ⇌ H(+) + diphosphate(3-) + IMP(2-) | intracellular | 3.6.1.-, 3.6.1.19, 3.6.1.8 | Sala_1270 or Sala_0257 | -
MNXR3099_i: IMP 1,2-hydrolase (decyclizing) | IMP(2-) + H2O ⇌ 5-formamido-1-(5-phospho-D-ribosyl)imidazole-4-carboxamide(2-) | intracellular | 2.1.2.3, 3.5.4.10 | Sala_3123 or MetaCyc_GHHY_3165_MONOMER | -
MNXR588_i: 10-Formyltetrahydrofolate:5'-phosphoribosyl-5-amino-4-imidazolecarboxamide formyltransferase | 10-formyltetrahydrofolate(2-) + 5-amino-1-(5-phospho-D-ribosyl)imidazole-4-carboxamide(2-) ⇌ 5-formamido-1-(5-phospho-D-ribosyl)imidazole-4-carboxamide(2-) + (6S)-5,6,7,8-tetrahydrofolate | intracellular | 2.1.2.3 | Sala_3123 or Sala_1758 or MetaCyc_GHHY_3165_MONOMER | -
MNXR589_i: 5-formaminoimidazole-4-carboxamide-1-beta-D-ribofuranosyl 5'-monophosphate synthetase | ATP + 5-amino-1-(5-phospho-D-ribosyl)imidazole-4-carboxamide(2-) + formate ⇌ 5-formamido-1-(5-phospho-D-ribosyl)imidazole-4-carboxamide(2-) + ADP + phosphate | intracellular | 6.3.4.- | Sala_3123 | -
MNXR2551_i: 10-Formyltetrahydrofolate:5'-phosphoribosylglycinamide formyltransferase | H(+) + N(2)-formyl-N(1)-(5-phospho-D-ribosyl)glycinamide(2-) + (6S)-5,6,7,8-tetrahydrofolate ⇌ 10-formyltetrahydrofolate(2-) + N(1)-(5-phospho-D-ribosyl)glycinamide(1-) | intracellular | 2.1.2.2 | Sala_1758 or Sala_3123 or MetaCyc_GHHY_3147_MONOMER | -
MNXR4421_i: 5-Phospho-D-ribosylamine:glycine ligase (ADP-forming) | H(+) + N(1)-(5-phospho-D-ribosyl)glycinamide(1-) + ADP + phosphate ⇌ glycine + ATP + 5-phosphonato-D-ribosylaminium(1-) | intracellular | 6.3.4.13 | Sala_3104 or MetaCyc_GHHY_3147_MONOMER | -
MNXR4764_i: ATP:sulfate adenylyltransferase | H(+) + ATP + sulfate ⇌ diphosphate(3-) + adenosine 5'-phosphosulfate | intracellular | 2.7.7.4 | Sala_1526 or Sala_1527 or MetaCyc_GHHY_1544_MONOMER | -
MNXR513_i: ATP:adenylylsulfate 3'-phosphotransferase | H(+) + 3'-phosphoadenosine-5'-phosphosulfate + ADP ⇌ adenosine 5'-phosphosulfate + ATP | intracellular | 2.7.1.25 | Sala_1526 or Sala_1525 or MetaCyc_GHHY_1543_MONOMER | -
MNXR3897_i: GTP diphosphohydrolase (diphosphate-forming) | H2O + GTP ⇌ H(+) + diphosphate(3-) + GMP(3-) | intracellular | 3.5.4.25, 3.6.1.19, 3.6.1.55, 3.6.1.8, 3.6.1.9 | Sala_1270 or Sala_0257 | -
MNXR3882_i: Guanosine 5'-monophosphate phosphohydrolase | guanosine + phosphate ⇌ GMP(3-) + H2O | intracellular | 3.1.3.1, 3.1.3.2, 3.1.3.25, 3.1.3.31, 3.1.3.5, 3.1.3.6, 3.6.1.11 | Sala_0721 | -
MNXR55611_i: GMP:diphosphate 5-phospho-alpha-D-ribosyltransferase | guanine + 5-phosphoribosyl diphosphate ⇌ diphosphate(3-) + GMP(3-) | intracellular | 2.4.2.22, 2.4.2.7, 2.4.2.8 | Sala_1342 | -
MNXR3896_i: XTP pyrophosphohydrolase | H(+) + diphosphate(3-) + 5'-xanthylate(2-) ⇌ XTP(3-) + H2O | intracellular | 3.6.1.-, 3.6.1.19 | Sala_0257 | -
MNXR3901_i: ATP diphosphohydrolase (diphosphate-forming) | H2O + ATP ⇌ H(+) + diphosphate(3-) + AMP | intracellular | 3.6.1.8, 6.5.1.1, 6.5.1.3 | Sala_1270 | -
MNXR55792_i: 2'-Deoxyinosine-5'-triphosphate pyrophosphohydrolase | dITP + H2O ⇌ H(+) + diphosphate(3-) + dIMP | intracellular | 3.6.1.-, 3.6.1.19 | Sala_0257 | -
MNXR2843_i: GTP diphosphate-lyase (cyclizing; 3',5'-cyclic-GMP-forming) | diphosphate(3-) + 3',5'-cyclic GMP(1-) ⇌ GTP | intracellular | 4.6.1.1, 4.6.1.2 | Sala_0353 or MetaCyc_GHHY_353_MONOMER | -
MNXR54985_i: 1-(5'-Phosphoribosyl)-5-amino-4-imidazolecarboxamide:pyrophosphate phosphoribosyltransferase | 5-phosphoribosyl diphosphate + 5-amino-4-imidazolecarboxyamide ⇌ diphosphate(3-) + 5-amino-1-(5-phospho-D-ribosyl)imidazole-4-carboxamide(2-) | intracellular | 2.4.2.7 | Sala_1342 | -
MNXR515_i: 1-(5'-Phosphoribosyl)-5-amino-4-(N-succinocarboxamide)-imidazole AMP-lyase | (2S)-2-[5-amino-1-(5-O-phosphonato-beta-D-ribosyl)imidazole-4-carboxamido]succinate ⇌ 5-amino-1-(5-phospho-D-ribosyl)imidazole-4-carboxamide(2-) + fumarate(2-) | intracellular | 4.3.2.2 | Sala_1068 or MetaCyc_GHHY_1074_MONOMER | -
MNXR55843_i: guanosine-3',5'-bis(diphosphate) 3'-diphosphohydrolase | H(+) + guanosine 3',5'-bis(diphosphate) + H2O ⇌ diphosphate(3-) + GDP(2-) | intracellular | 3.1.7.2 | MetaCyc_GHHY_2711_MONOMER | -
MNXR55757_i: ATP:GDP phosphotransferase | H(+) + GTP + ADP ⇌ ATP + GDP(2-) | intracellular | 2.7.4.6, 2.7.4.8 | Sala_1759 or Sala_0341 | -
MNXR55786_i: GTP phosphohydrolase | H(+) + H2O + GTP ⇌ H(+) + GDP(2-) + phosphate | intracellular | 3.6.1.15, 3.6.1.3, 3.6.1.5, 3.6.5.-, 3.6.5.1, 3.6.5.2, 3.6.5.3, 3.6.5.4, 3.6.5.5, 3.6.5.6, 3.6.5.n1 | MetaCyc_GHHY_1729_MONOMER or MetaCyc_GHHY_2861_MONOMER | -
MNXR3872_i: Xanthosine 5'-phosphate phosphohydrolase | H2O + 5'-xanthylate(2-) ⇌ xanthosine + phosphate | intracellular | 3.1.3.5 | Sala_0721 | -
MNXR55861_i: ATP:D-ribose-5-phosphate diphosphotransferase | H(+) + AMP + 5-phosphoribosyl diphosphate ⇌ ATP + D-ribose 5-phosphate | intracellular | 2.7.6.1 | Sala_2472 or Sala_2942 or MetaCyc_GHHY_2506_MONOMER or MetaCyc_GHHY_2984_MONOMER | -
MNXR55044_i: AMP phosphoribohydrolase | adenine + D-ribose 5-phosphate ⇌ AMP + H2O | intracellular | 3.2.2.4 | Sala_0167 or MetaCyc_GHHY_167_MONOMER | -
MNXR54983_i: ADP-ribose ribophosphohydrolase | H2O + ADP-D-ribose ⇌ 2 H(+) + AMP + D-ribose 5-phosphate | intracellular | 3.6.1.-, 3.6.1.13, 3.6.1.21, 3.6.1.53 | Sala_0988 | -
MNXR4425_i: 1-(5-Phosphoribosyl)-5-amino-4-carboxyimidazole:L-aspartate ligase (ADP-forming) | H(+) + (2S)-2-[5-amino-1-(5-O-phosphonato-beta-D-ribosyl)imidazole-4-carboxamido]succinate + ADP + phosphate ⇌ ATP + L-aspartate(1-) + 5-amino-1-(5-phosphonato-D-ribosyl)imidazole-4-carboxylate | intracellular | 6.3.2.6 | Sala_0584 or MetaCyc_GHHY_584_MONOMER | -
MNXR591_i: 5-carboxyamino-1-(5-phospho-D-ribosyl)imidazole carboxymutase | 5-amino-1-(5-phosphonato-D-ribosyl)imidazole-4-carboxylate ⇌ 5-carboxylatoamino-1-(5-O-phosphonato-D-ribosyl)imidazole(3-) | intracellular | 5.4.99.18 | Sala_2362 or MetaCyc_GHHY_2397_MONOMER | -
MNXR883_i: ATP:ADP phosphatransferase | ATP + ADP ⇌ ATP + ADP | intracellular | 2.4.2.12, 2.7.4.6, 3.6.4.10 | Sala_1759 or Sala_0341 | -
MNXR479_i: ATP:AMP phosphotransferase | AMP + ATP ⇌ 2 ADP | intracellular | 2.7.4.3 | Sala_2797 or MetaCyc_GHHY_2838_MONOMER | -
MNXR55766_i: ATP:IDP phosphotransferase | H(+) + ATP + IDP ⇌ ITP(3-) + ADP | intracellular | 2.7.4.6 | Sala_1759 | -
MNXR55609_i: guanosine 3'-diphosphate 5'-triphosphate 5'-phosphohydrolase | 2 H(+) + guanosine 3',5'-bis(diphosphate) + phosphate ⇌ H(+) + guanosine 3'-diphosphate 5'-triphosphate + H2O | intracellular | 3.6.1.11, 3.6.1.40 | Sala_1753 or Sala_2753 or MetaCyc_GHHY_2793_MONOMER | -
MNXR55610_i: ATP:GTP 3'-diphosphotransferase | H(+) + AMP + guanosine 3'-diphosphate 5'-triphosphate ⇌ ATP + GTP | intracellular | 2.7.6.5 | Sala_2677 or MetaCyc_GHHY_2711_MONOMER | -
MNXR892_i: ATP phosphohydrolase | H2O + ATP ⇌ H(+) + ADP + phosphate | intracellular | 3.6.3.6 | Sala_1270 or MetaCyc_GHHY_168_MONOMER or MetaCyc_GHHY_405_MONOMER or MetaCyc_GHHY_461_MONOMER or MetaCyc_GHHY_1662_MONOMER or MetaCyc_GHHY_2427_MONOMER or MetaCyc_GHHY_3007_MONOMER or MetaCyc_GHHY_1625_MONOMER or MetaCyc_GHHY_453_MONOMER or MetaCyc_GHHY_2108_MONOMER | -
MNXR55758_i: ATP:dIDP phosphotransferase | dIDP + ATP ⇌ dITP + ADP | intracellular | 2.7.4.6 | Sala_1759 | -
MNXR486_i: ATP:adenosine 5'-phosphotransferase | H(+) + AMP + ADP ⇌ adenosine + ATP | intracellular | 2.7.1.20, 2.7.1.74 | Sala_0721 | -
MNXR3880_i: Adenosine 5'-monophosphate phosphohydrolase | adenosine + phosphate ⇌ AMP + H2O | intracellular | 3.1.3.1, 3.1.3.2, 3.1.3.31, 3.1.3.5, 3.1.3.6, 3.6.1.11, 3.6.1.5, 3.6.1.9 | Sala_0721 | -
MNXR4522_i: Adenosine:phosphate alpha-D-ribosyltransferase | adenosine + phosphate ⇌ adenine + alpha-D-ribose 1-phosphate(2-) | intracellular | 2.4.2.1, 2.4.2.28 | - | -
MNXR4524_i: guanosine:phosphate alpha-D-ribosyltransferase | guanine + alpha-D-ribose 1-phosphate(2-) ⇌ guanosine + phosphate | intracellular | 2.4.2.1, 2.4.2.15 | - | -

Genes: Sala_0341, Sala_1759, MetaCyc_GHHY_341_MONOMER, Sala_2472, Sala_2942, MetaCyc_GHHY_2506_MONOMER, MetaCyc_GHHY_2984_MONOMER, Sala_1773, Sala_1775, Sala_1541, MetaCyc_GHHY_1558_MONOMER, Sala_3104, MetaCyc_GHHY_3147_MONOMER, Sala_1758, Sala_3123, Sala_1757, MetaCyc_GHHY_1782_MONOMER, MetaCyc_GHHY_3165_MONOMER, Sala_1068, MetaCyc_GHHY_1074_MONOMER, Sala_0584, MetaCyc_GHHY_584_MONOMER, Sala_0543, Sala_0353, MetaCyc_GHHY_353_MONOMER, Sala_0565, Sala_1485, Sala_1486, Sala_1602, Sala_0625, Sala_0708, Sala_0796, Sala_1179, Sala_1258, Sala_1760, Sala_2838, Sala_3018, MetaCyc_GHHY_1784_MONOMER, MetaCyc_GHHY_1798_MONOMER, MetaCyc_GHHY_1800_MONOMER, Sala_2797, MetaCyc_GHHY_2838_MONOMER, Sala_0510, MetaCyc_GHHY_510_MONOMER, Sala_0721, Sala_1342, MetaCyc_GHHY_1356_MONOMER, Sala_2009, MetaCyc_GHHY_2039_MONOMER, Sala_0167, MetaCyc_GHHY_167_MONOMER, Sala_1027, MetaCyc_GHHY_1032_MONOMER, Sala_0634, MetaCyc_GHHY_635_MONOMER, Sala_3155, MetaCyc_GHHY_3197_MONOMER, Sala_1753, Sala_2753, MetaCyc_GHHY_2793_MONOMER, Sala_2677, MetaCyc_GHHY_2711_MONOMER, Sala_1526, Sala_1527, MetaCyc_GHHY_1544_MONOMER, Sala_1525, MetaCyc_GHHY_1543_MONOMER, Sala_0590, Sala_0591, Sala_2197, MetaCyc_GHHY_590_MONOMER, MetaCyc_GHHY_591_MONOMER, MetaCyc_GHHY_2230_MONOMER, Sala_1270, Sala_0257, Sala_1873, MetaCyc_GHHY_1902_MONOMER, MetaCyc_GHHY_168_MONOMER, MetaCyc_GHHY_405_MONOMER, MetaCyc_GHHY_461_MONOMER, MetaCyc_GHHY_1662_MONOMER, MetaCyc_GHHY_2427_MONOMER, MetaCyc_GHHY_3007_MONOMER, MetaCyc_GHHY_1625_MONOMER, MetaCyc_GHHY_453_MONOMER, MetaCyc_GHHY_2108_MONOMER, Sala_0988, Sala_2361, MetaCyc_GHHY_2396_MONOMER, Sala_2362, MetaCyc_GHHY_2397_MONOMER, MetaCyc_GHHY_1729_MONOMER, MetaCyc_GHHY_2861_MONOMER